One subsystem of AGORA2 Actinobacillus pleuropneumoniae serovar 7 str AP76, a genome-scale metabolic model of Actinobacillus pleuropneumoniae serovar 7 str AP76, version 2.01: 16 reactions and 11 genes.

1. Amylomaltase (maltotriose), EC 2.4.1.25
   Maltose + maltotriose => D-glucose + Maltotetraose  (cytosol)
   Genes: APP7_RS06575

2. D Glucose 1 phosphate D glucose 1 phosphate 6 phosphotransferase
   2 D-Glucose 1-phosphate + H+ <=> Alpha-D-Glucose 1,6-bisphosphate + D-glucose  (cytosol)
   Genes: WP_005617508.1

3. Sucrose:sucrose 1F-beta-D-fructosyltransferase
   2 Sucrose <=> 1F-beta-D-Fructosylsucrose + D-glucose  (cytosol)
   Genes: WP_026042304.1

4. Amylomaltase (maltotetraose), EC 2.4.1.25
   Maltose + Maltotetraose => D-glucose + maltopentaose  (cytosol)
   Genes: APP7_RS06575

5. Amylomaltase (maltopentaose), EC 2.4.1.25
   Maltose + maltopentaose => D-glucose + Maltohexaose  (cytosol)
   Genes: APP7_RS06575

6. Amylomaltase (maltohexaose), EC 2.4.1.25
   Maltose + Maltohexaose => D-glucose + maltoheptaose  (cytosol)
   Genes: APP7_RS06575

7. Maltodextrin phosphorylase (maltoheptaose), EC 2.4.1.1
   maltoheptaose + phosphate <=> D-Glucose 1-phosphate + Maltohexaose  (cytosol)
   Genes: APP7_RS06535

8. 3 phospho D glyceroyl phosphate alpha D glucose 1 phosphate 6 phosphotransferase
   3-Phospho-D-glyceroyl phosphate + D-Glucose 1-phosphate => 3-Phospho-D-glycerate + Alpha-D-Glucose 1,6-bisphosphate  (cytosol)
   Genes: APP7_RS06015

9. Maltodextrin phosphorylase (maltopentaose), EC 2.4.1.1
   maltopentaose + phosphate <=> D-Glucose 1-phosphate + Maltotetraose  (cytosol)
   Genes: APP7_RS06535

10. Maltodextrin phosphorylase (maltohexaose), EC 2.4.1.1
   Maltohexaose + phosphate <=> D-Glucose 1-phosphate + maltopentaose  (cytosol)
   Genes: APP7_RS06535

11. beta-glucoside kinase, cellobiose kinase
   ATP + cellobiose => 6-Phospho-beta-D-glucosyl-(1,4)-D-glucose + ADP + H+  (cytosol)
   Genes: APP7_RS00650

12. beta-fructofuranosidase, EC 3.2.1.26
   H2O + Sucrose 6-phosphate => D-Fructose + D-Glucose 6-phosphate  (cytosol)

13. glycogen synthase (ADPGlc), EC 2.4.1.21
   ADP alpha-D-glucoside(2-) => ADP + Glycogen + H+  (cytosol)
   Genes: APP7_RS01815

14. glycogen phosphorylase
   Glycogen + phosphate => D-Glucose 1-phosphate  (cytosol)
   Genes: APP7_RS06535 or (APP7_RS01820 or WP_005617715.1 or WP_005616807.1)

15. maltose-6-phosphate hydrolase, EC 3.2.1.122
   H2O + Maltose 6-phosphate => D-Glucose 6-phosphate + D-glucose  (cytosol)

16. UDPglucose Pyrophosphohydrolase, EC 3.6.1.45, 3.6.1.8, 3.6.1.9
   H2O + UDPglucose => D-Glucose 1-phosphate + 2 H+ + UMP  (cytosol)
   Genes: APP7_RS04225

Subsystem: Starch and sucrose metabolism